output_orthofinder_from_HS (PaulineGHG/aucomana): purine ribonucleosides degradation
Organism: an organism or community that the file does not name
6 reactions and 3 genes.

1. adenosine deaminase
   adenosine + H+ + H2O -> inosine + ammonium  (cytosol)
   Genes: c2015

2. purine nucleoside phosphorylase
   inosine + phosphate <-> hypoxanthine + α-D-ribose-1-phosphate  (cytosol)
   Genes: c5468

3. purine nucleoside phosphorylase
   adenosine + phosphate <-> adenine + α-D-ribose-1-phosphate  (cytosol)
   Genes: c5468

4. phosphopentomutase
   α-D-ribose-1-phosphate <-> D-ribose 5-phosphate  (cytosol)
   Genes: c5467

5. purine nucleoside phosphorylase
   guanosine + phosphate <-> guanine + α-D-ribose-1-phosphate  (cytosol)
   Genes: c5468

6. purine nucleoside phosphorylase
   xanthosine + phosphate -> xanthine + α-D-ribose-1-phosphate  (cytosol)
   Genes: c5468

Genes: c2015, c5468, c5467